One subsystem of all_models_refined (auz107/DS_Lab), a genome-scale metabolic model of Methanosarcina barkeri: 17 reactions and 22 genes.

1. _2-aceto-2-hydroxybutanoate synthase, EC 2.2.1.6
   2-Oxobutanoate + H+ + Pyruvate -> (S)-2-Aceto-2-hydroxybutanoate + CO2  (cytosol)
   Genes: (Mbar_A0219 or Mbar_A0210) and (Mbar_A2541 or Mbar_A0428 or Mbar_A0438 or Mbar_A0218)

2. ketol-acid reductoisomerase (2-Acetolactate), EC 1.1.1.86
   (S)-2-Aceto-2-hydroxybutanoate + H+ + NADPH <-> (R)-2,3-Dihydroxy-3-methylpentanoate + NADP+  (cytosol)
   Genes: Mbar_A0220

3. Dihydroxy-acid dehydratase (2,3-dihydroxy-3-methylpentanoate), EC 4.2.1.9
   (R)-2,3-Dihydroxy-3-methylpentanoate -> (S)-3-Methyl-2-oxopentanoate + H2O  (cytosol)
   Genes: Mbar_A2069 or Mbar_A2284

4. isoleucine transaminase, EC 2.6.1.42
   2-Oxoglutarate + L-Isoleucine <-> (S)-3-Methyl-2-oxopentanoate + L-Glutamate  (cytosol)
   Genes: Mbar_A0576

5. leucine transaminase, EC 2.6.1.42, 2.6.1.6, 2.6.1.67
   2-Oxoglutarate + L-Leucine <-> 4-Methyl-2-oxopentanoate + L-Glutamate  (cytosol)
   Genes: Mbar_A0576

6. valine transaminase, EC 2.6.1.42, 2.6.1.6
   2-Oxoglutarate + L-Valine <-> 3-Methyl-2-oxobutanoate + L-Glutamate  (cytosol)
   Genes: Mbar_A0576

7. _2-isopropylmalate synthase, EC 2.3.3.13
   3-Methyl-2-oxobutanoate + Acetyl-CoA + H2O -> 3-Carboxy-3-hydroxy-4-methylpentanoate + CoA + H+  (cytosol)
   Genes: Mbar_A0624 or Mbar_A0942 or Mbar_A0217

8. _2-isopropylmalate hydratase, EC 4.2.1.33
   2-Isopropylmaleate + H2O <-> 3-Carboxy-3-hydroxy-4-methylpentanoate  (cytosol)
   Genes: (Mbar_A1338) and (Mbar_A2270 or Mbar_A2167)

9. acetolactate synthase, EC 2.2.1.6
   H+ + 2 Pyruvate -> (S)-2-Acetolactate + CO2  (cytosol)
   Genes: (Mbar_A0219 or Mbar_A0210) and (Mbar_A2541 or Mbar_A0428 or Mbar_A0438 or Mbar_A0218)

10. ketol-acid reductoisomerase (2,3-dihydroxy-3-methylbutanoate), EC 1.1.1.383, 1.1.1.86
   (R)-2,3-Dihydroxy-3-methylbutanoate + NADP+ <-> (S)-2-Acetolactate + H+ + NADPH  (cytosol)
   Genes: Mbar_A0220

11. dihydroxy-acid dehydratase (2,3-dihydroxy-3-methylbutanoate), EC 4.2.1.9
   (R)-2,3-Dihydroxy-3-methylbutanoate -> 3-Methyl-2-oxobutanoate + H2O  (cytosol)
   Genes: Mbar_A2069 or Mbar_A2284

12. Isoleucyl-tRNA synthetase, EC 6.1.1.5
   ATP + L-Isoleucine + tRNA(Ile) -> AMP + L-Isoleucyl-tRNA(Ile) + Diphosphate  (cytosol)
   Genes: Mbar_A3613 or Mbar_A1414 or Mbar_A0352

13. _3-isopropylmalate dehydrogenase, EC 1.1.1.85
   3-Carboxy-2-hydroxy-4-methylpentanoate + NAD+ -> 3-Carboxy-4-methyl-2-oxopentanoate + H+ + NADH  (cytosol)
   Genes: Mbar_A1339

14. _2-Oxo-4-methyl-3-carboxypentanoate decarboxylation, EC 1.1.1.85
   3-Carboxy-4-methyl-2-oxopentanoate + H+ -> 4-Methyl-2-oxopentanoate + CO2  (cytosol)

15. _3-isopropylmalate dehydratase, EC 4.2.1.33
   3-Carboxy-2-hydroxy-4-methylpentanoate <-> 2-Isopropylmaleate + H2O  (cytosol)
   Genes: (Mbar_A1338) and (Mbar_A2270 or Mbar_A2167)

16. Leucyl-tRNA synthetase, EC 6.1.1.4
   ATP + L-Leucine + tRNA(Leu) -> AMP + L-Leucyl-tRNA(Leu) + Diphosphate  (cytosol)
   Genes: Mbar_A2048

17. Valyl-tRNA synthetase, EC 6.1.1.9
   ATP + tRNA(Val) + L-Valine -> AMP + Diphosphate + L-Valyl-tRNA(Val)  (cytosol)
   Genes: Mbar_A1976

Subsystem: Valine, Leucine, and Isoleucine Metabolism